Inorganic Ion Transport and Metabolism in an organism or community that the file does not name
Subsystem of sci_primary_model (kaist-sbml/gem), a genome-scale metabolic model of an organism or community that the file does not name. It holds 44 reactions and 102 genes.

- arsenate + 2 mycothiol (reduced) -> H2O + arsenite + mycothiol (oxidized - dimer) in the cytoplasm. arsenate reductase (EC 1.20.4.1), encoded by B446_11585.
- H+ [extracellular] + Calcium [cytoplasm] <-> H+ [cytoplasm] + Calcium [extracellular]. calcium (Ca+2) transport in/out via proton antiport, encoded by B446_10225.
- H2O [cytoplasm] + Cadmium [cytoplasm] + ATP [cytoplasm] -> ADP [cytoplasm] + H+ [cytoplasm] + Cadmium [extracellular] + Phosphate [cytoplasm]. Cadmium (Cd+2) ABC transporter, encoded by B446_14500 or B446_32140.
- Cadmium [cytoplasm] + H+ [extracellular] <-> H+ [cytoplasm] + Cadmium [extracellular]. cadmium (Cd+2) transport in/out via proton antiport, encoded by B446_32495 or B446_15705 or B446_32495 or B446_15705.
- H+ [cytoplasm] + 2 Chloride [extracellular] -> 2 Chloride [cytoplasm] + H+ [extracellular]. chloride transport out via proton antiport (2:1), encoded by SCO5964 or SCO6320.
- Ferricoelichelin [extracellular] + H2O [cytoplasm] + ATP [cytoplasm] -> H+ [cytoplasm] + ADP [cytoplasm] + Ferricoelichelin [cytoplasm] + Phosphate [cytoplasm]. ferricoelichelin transport via ABC system, encoded by (SCO0494 and B446_09245 and B446_12885 and B446_09250 and B446_09255) or (SCO7398 and SCO7399 and B446_09245).
- H+ [extracellular] + Coelichelin (unloaded) [cytoplasm] -> Coelichelin (unloaded) [extracellular] + H+ [cytoplasm]. coelichelin secretion, encoded by B446_08145 and B446_14590 and B446_05835 and B446_31305 and B446_18870 and B446_05840 and B446_25525 and B446_05815 and B446_12705 and B446_12700 and B446_08145 and B446_25540 and B446_25545 and B446_14590.
- Fe3+ [extracellular] + H2O [cytoplasm] + ATP [cytoplasm] -> H+ [cytoplasm] + ADP [cytoplasm] + Phosphate [cytoplasm] + Fe3+ [cytoplasm]. iron (III) transport via ABC system (EC 3.6.3.30), encoded by B446_07090 and B446_28135 and B446_28415 and B446_08865 and B446_03085 and B446_27290 and B446_24030 and B446_22660 and B446_17660 and B446_27030 and B446_14895 and B446_24075 and B446_09680 and B446_03210 and B446_24360 and B446_08025 and B446_03510 and B446_23860 and B446_28685 and B446_16035 and B446_26575 and B446_26475 and B446_23995 and B446_32235 and B446_23560 and B446_07545 and B446_24770 and B446_10210 and B446_25685 and B446_31685 and SCO5924 and SCO5925.
- Ferrioxamine B [extracellular] + H2O [cytoplasm] + ATP [cytoplasm] -> Ferrioxamine B [cytoplasm] + ADP [cytoplasm] + Phosphate [cytoplasm] + H+ [cytoplasm]. ferrioxamine B transport via ABC system, encoded by (SCO7398 and SCO7399 and B446_09245) or B446_14665.
- H2O [cytoplasm] + ATP [cytoplasm] + Ferrioxamine E [extracellular] -> H+ [cytoplasm] + ADP [cytoplasm] + Ferrioxamine E [cytoplasm] + Phosphate [cytoplasm]. ferrioxamine E transport via ABC system, encoded by B446_14665.
- magnesium [extracellular] -> magnesium [cytoplasm]. magnesium (+2) transport in via diffusion, encoded by B446_24260 or B446_10285 or B446_08610.
- magnesium [extracellular] + H2O [cytoplasm] + ATP [cytoplasm] -> H+ [cytoplasm] + ADP [cytoplasm] + magnesium [cytoplasm] + Phosphate [cytoplasm]. Magnesium (Mg+2) ABC transporter  (uptake), encoded by B446_17290 or B446_08480.
- H+ [extracellular] + Mn2+ [cytoplasm] -> Mn2+ [extracellular] + H+ [cytoplasm]. manganese (Mn+2) transport out via proton antiport, encoded by B446_32495 or B446_15705 or B446_32495 or B446_15705.
- H2O [cytoplasm] + Molybdate [extracellular] + ATP [cytoplasm] -> Molybdate [cytoplasm] + ADP [cytoplasm] + H+ [cytoplasm] + Phosphate [cytoplasm]. molybdate transport via ABC system (EC 3.6.3.29), encoded by B446_07080 and B446_07085 and B446_07090 and B446_28135 and B446_28415 and B446_08865 and B446_03085 and B446_27290 and B446_22660 and B446_17660 and B446_27030 and B446_14895 and B446_09680 and B446_03210 and B446_03510 and B446_16035 and B446_26575 and B446_26475 and B446_32235 and B446_23560 and B446_07545 and B446_24770 and B446_10210.
- Sodium [cytoplasm] + H+ [extracellular] -> Sodium [extracellular] + H+ [cytoplasm]. sodium transport out via proton antiport, encoded by B446_10225.
- Sodium [cytoplasm] + 2 H+ [extracellular] -> Sodium [extracellular] + 2 H+ [cytoplasm]. sodium proton antiporter (H:NA is 2), encoded by B446_20420 or B446_20420.
- Ammonium [extracellular] <-> Ammonium [cytoplasm]. ammonia reversible transport, encoded by B446_26265 or B446_13070.
- Nitric oxide [extracellular] <-> Nitric oxide [cytoplasm]. NO transport (diffusion), spontaneous (no gene).
- O2 [extracellular] <-> O2 [cytoplasm]. o2 transport via diffusion, spontaneous (no gene).
- H+ [extracellular] + Phosphate [extracellular] <-> H+ [cytoplasm] + Phosphate [cytoplasm]. phosphate reversible transport via symport, encoded by B446_18105 or B446_09590.
- Phosphate [extracellular] + H2O [cytoplasm] + ATP [cytoplasm] -> ADP [cytoplasm] + H+ [cytoplasm] + 2 Phosphate [cytoplasm]. phosphate transport via ABC system (uptake), encoded by (B446_18110 and B446_27030 and B446_14895 and B446_09680 and B446_24770 and B446_10210 and B446_18115 and B446_18120 and B446_18125) or SCO2428 or (B446_18110 and SCO6815 and SCO6816).
- Sulfate [extracellular] + H+ [extracellular] -> Sulfate [cytoplasm] + H+ [cytoplasm]. sulfate transport in via proton symport, encoded by SCO3276.
- Sulfate [extracellular] + H2O [cytoplasm] + ATP [cytoplasm] -> H+ [cytoplasm] + Sulfate [cytoplasm] + Phosphate [cytoplasm] + ADP [cytoplasm]. sulfate transport via ABC system (EC 3.6.3.25), encoded by B446_07080 and B446_07085 and B446_07090 and B446_28135 and B446_28415 and B446_08865 and B446_03085 and B446_27290 and B446_22660 and B446_17660 and B446_27030 and B446_14895 and B446_09680 and B446_03210 and B446_03510 and B446_16035 and B446_26575 and B446_26475 and B446_32235 and B446_23560 and B446_07545 and B446_24770 and B446_10210.
- tungstate [extracellular] + H2O [cytoplasm] + ATP [cytoplasm] -> ADP [cytoplasm] + H+ [cytoplasm] + tungstate [cytoplasm] + Phosphate [cytoplasm]. tungstate transport via ABC system, encoded by B446_07080 and B446_07085 and B446_07090 and B446_28135 and B446_28415 and B446_08865 and B446_03085 and B446_27290 and B446_22660 and B446_17660 and B446_27030 and B446_14895 and B446_09680 and B446_03210 and B446_03510 and B446_16035 and B446_26575 and B446_26475 and B446_32235 and B446_23560 and B446_07545 and B446_24770 and B446_10210.
- Co2+ [extracellular] -> Co2+ [cytoplasm]. cobalt transport in via permease (no H+), encoded by B446_24260 or B446_10285 or B446_08610.
- H+ [extracellular] + Co2+ [cytoplasm] -> H+ [cytoplasm] + Co2+ [extracellular]. cobalt (Co+2) transport out via proton antiport, encoded by B446_32495 or B446_15705 or B446_32495 or B446_15705.
- H2O [cytoplasm] + ATP [cytoplasm] + Cu+ [cytoplasm] -> Cu+ [extracellular] + H+ [cytoplasm] + ADP [cytoplasm] + Phosphate [cytoplasm]. Copper (Cu +1) ABC transporter, encoded by B446_14500 or B446_32140.
- Cu+ [extracellular] + H+ [cytoplasm] -> Cu+ [cytoplasm] + H+ [extracellular]. copper transport in via proton antiport, no gene assigned.
- 4 Cu+ + O2 + 4 H+ -> 2 H2O + 4 Cu2+ in the cytoplasm. Cuprous Oxidase (Cu+1), encoded by SCO3439 and SCO3440 and SCO6712.
- Cu2+ [cytoplasm] + H2O [cytoplasm] + ATP [cytoplasm] -> Cu2+ [extracellular] + ADP [cytoplasm] + H+ [cytoplasm] + Phosphate [cytoplasm]. Copper (Cu+2) ABC transporter, encoded by B446_14500 or B446_32140.
- Cu2+ [extracellular] -> Cu2+ [cytoplasm]. copper transport in via permease (no H+), no gene assigned.
- H+ [extracellular] + Fe2+ [extracellular] -> H+ [cytoplasm] + Fe2+ [cytoplasm]. iron (II) transport in via proton symport, encoded by SCO4993.
- H+ [extracellular] + Fe2+ [cytoplasm] -> H+ [cytoplasm] + Fe2+ [extracellular]. iron (Fe+2) transport out via proton antiport, encoded by B446_32495 or B446_15705 or B446_32495 or B446_15705.
- 4 Fe2+ + O2 + 4 H+ -> 4 Fe3+ + 2 H2O in the cytoplasm. ferroxidase (EC 1.16.3.1), encoded by SCO3439 and SCO3440 and SCO6712.
- H2O [cytoplasm] + ATP [cytoplasm] + potassium [extracellular] -> H+ [cytoplasm] + ADP [cytoplasm] + potassium [cytoplasm] + Phosphate [cytoplasm]. Potassium ABC transporter (EC 3.6.3.10, 3.6.3.12), encoded by SCO3716 and B446_14500 and B446_32140 and SCO3718.
- H+ [extracellular] + potassium [cytoplasm] -> H+ [cytoplasm] + potassium [extracellular]. potassium transport out via proton antiport, encoded by B446_10225.
- H+ [extracellular] + potassium [extracellular] -> potassium [cytoplasm] + H+ [cytoplasm]. potassium transport in via proton symport, encoded by B446_19430.
- nickel [extracellular] -> nickel [cytoplasm]. nickel (+2) transport in via permease (no H+), encoded by B446_24260 or B446_10285 or B446_08610.
- H+ [extracellular] + nickel [cytoplasm] -> H+ [cytoplasm] + nickel [extracellular]. nickle (Ni+2) transport out via proton antiport, encoded by B446_32495 or B446_15705 or B446_32495 or B446_15705.
- nickel [extracellular] + H2O [cytoplasm] + ATP [cytoplasm] -> nickel [cytoplasm] + H+ [cytoplasm] + Phosphate [cytoplasm] + ADP [cytoplasm]. nickel transport via ABC system (uptake), encoded by (SCO6451 and B446_24040 and B446_25665 and B446_24035 and B446_24030 and B446_12925 and B446_25680 and B446_23990 and B446_23995 and B446_31530 and B446_24070 and B446_12930) or B446_17290 or B446_08480.
- H+ [extracellular] + Nitrite [extracellular] <-> Nitrite [cytoplasm] + H+ [cytoplasm]. nitrite transport in via proton symport, reversible, encoded by B446_15425.
- Nitrate [extracellular] + Nitrite [cytoplasm] -> Nitrite [extracellular] + Nitrate [cytoplasm]. nitrate transport in via nitrite antiport, encoded by B446_15425.
- H+ [extracellular] + Zinc [cytoplasm] -> Zinc [extracellular] + H+ [cytoplasm]. zinc (Zn+2) transport out via proton antiport, encoded by B446_32495 or B446_15705 or B446_32495 or B446_15705.
- Zinc [extracellular] + H2O [cytoplasm] + ATP [cytoplasm] -> Zinc [cytoplasm] + H+ [cytoplasm] + ADP [cytoplasm] + Phosphate [cytoplasm]. zinc (Zn+2) transport via ABC system (EC 3.6.3.5), encoded by (SCO0473 and SCO0475 and B446_09245) or (B446_12880 and B446_12885 and B446_12890).